Cardiolipin Biosynthesis CL(13:0/14:0/a-15:0/a-21:0) (SMP0225684)

Organism: Homo sapiens
Category: Metabolite Pathway / Metabolic

Description
Cardiolipin (CL) is an important component of the inner mitochondrial membrane where it constitutes about 20% of the total lipid composition. It is essential for the optimal function of numerous enzymes that are involved in mitochondrial energy metabolism (Wikipedia). Cardiolipin biosynthesis occurs mainly in the mitochondria, but there also exists an alternative synthesis route for CDP-diacylglycerol that takes place in the endoplasmic reticulum. This second route may supplement this pathway. All membrane-localized enzymes are coloured dark green in the image. First, dihydroxyacetone phosphate (or glycerone phosphate) from glycolysis is used by the cytosolic enzyme glycerol-3-phosphate dehydrogenase [NAD(+)] to synthesize sn-glycerol 3-phosphate. Second, the mitochondrial outer membrane enzyme glycerol-3-phosphate acyltransferase esterifies an acyl-group to the sn-1 position of sn-glycerol 3-phosphate to form 1-acyl-sn-glycerol 3-phosphate (lysophosphatidic acid or LPA). Third, the enzyme 1-acyl-sn-glycerol-3-phosphate acyltransferase converts LPA into phosphatidic acid (PA or 1,2-diacyl-sn-glycerol 3-phosphate) by esterifying an acyl-group to the sn-2 position of the glycerol backbone. PA is then transferred to the inner mitochondrial membrane to continue cardiolipin synthesis. Fourth, magnesium-dependent phosphatidate cytidylyltransferase catalyzes the conversion of PA into CDP-diacylglycerol. Fifth, CDP-diacylglycerol--glycerol-3-phosphate 3-phosphatidyltransferase synthesizes phosphatidylglycerophosphate (PGP). Sixth, phosphatidylglycerophosphatase and protein-tyrosine phosphatase dephosphorylates PGP to form phosphatidylglycerol (PG). Last, cardiolipin synthase catalyzes the synthesis of cardiolipin by transferring a phosphatidyl group from a second CDP-diacylglycerol to PG. It requires a divalent metal cation cofactor.

Reactions among these elements
1. Dihydroxyacetone phosphate + NADH => Glycerol 3-phosphate + NAD; catalysed by Glycerol-3-phosphate dehydrogenase [NAD(+)], cytoplasmic (GPD1)

Proteins
Glycerol-3-phosphate dehydrogenase [NAD(+)], cytoplasmic (GPD1, P21695); 1-Acyl-sn-glycerol-3-phosphate acyltransferase epsilon (AGPAT5, Q9NUQ2); Phosphatidate cytidylyltransferase 2 (CDS2, O95674); CDP-diacylglycerol--glycerol-3-phosphate 3-phosphatidyltransferase, mitochondrial (PGS1, Q32NB8); Phosphatidylglycerophosphatase and protein-tyrosine phosphatase 1 (PTPMT1, Q8WUK0); Cardiolipin synthase (CRLS1, Q9UJA2); Glycerol-3-phosphate acyltransferase

Genes in the diagram
GPAM

Metabolites
CDP-DG(a-15:0/a-21:0); Coenzyme A; Cytidine monophosphate; Cytidine triphosphate; Dihydroxyacetone phosphate; Glycerol 3-phosphate; Hydrogen Ion; NAD; NADH; PG(16:0/16:0); Phosphate; Pyrophosphate; Tetradecanoyl-CoA ; Tridecanoyl-CoA; Water

References
PMID 16678169, PMID 21173190, PMID 22409430, PMID 16460752, PMID 24549054, PMID 7772607, PMID 14702039, PMID 17974005